One subsystem of SRR9275332.asm1 (Gibbons-Lab/2021_microbiome_course_data), a genome-scale metabolic model of an organism or community that the file does not name: 80 reactions and 1 gene.
The model file names no subsystems; reactions are grouped by the subsystem or pathway that their identifiers have in BiGG, VMH, KEGG or MetaCyc, so a group may be only a fragment of its pathway.

reaction | equation | compartment | EC | gene rule | PMID
4-aminobutyrate transport via diffusion (extracellular to periplasm) | 4-Aminobutanoate [extracellular space] <=> 4-Aminobutanoate [periplasm] | several | - | - | -
N-Acetyl-D-glucosamine transport via diffusion (extracellular to periplasm) | N-Acetyl-D-glucosamine [extracellular space] <=> N-Acetyl-D-glucosamine [periplasm] | several | - | - | -
Adenine transport via diffusion (extracellular to periplasm) | Adenine [extracellular space] <=> Adenine [periplasm] | several | - | - | -
AEP transport via diffusion extracellular to periplasm | 2-Aminoethylphosphonate [extracellular space] <=> 2-Aminoethylphosphonate [periplasm] | several | - | - | -
Alpha-ketoglutarate transport via diffusion (extracellular to periplasm) | 2-Oxoglutarate [extracellular space] <=> 2-Oxoglutarate [periplasm] | several | - | - | -
L-alanine transport via diffusion (extracellular to periplasm) | L-Alanine [extracellular space] <=> L-Alanine [periplasm] | several | - | - | -
GlcNAc-anhMurNAc transport via diffusion (extracellular to periplasm) | N-Acetyl-D-glucosamine(anhydrous)N-Acetylmuramic acid [extracellular space] <=> N-Acetyl-D-glucosamine(anhydrous)N-Acetylmuramic acid [periplasm] | several | - | - | -
Arbutin transport via diffusion (extracellular to periplasm) | Arbutin [extracellular space] => Arbutin [periplasm] | several | - | - | -
L-arabinose transport via diffusion (extracellular to periplasm) | L-Arabinose [extracellular space] <=> L-Arabinose [periplasm] | several | - | - | -
L-arginine transport via diffusion (extracellular to periplasm) | L-Arginine [extracellular space] <=> L-Arginine [periplasm] | several | - | - | -
Arsenite transport via diffusion (extracellular to periplasm) | Arsenite [extracellular space] <=> Arsenite [periplasm] | several | - | - | -
L-aspartate transport via diffusion (extracellular to periplasm) | L-Aspartate [extracellular space] <=> L-Aspartate [periplasm] | several | - | - | -
Beta-alanine transport via diffusion (extracellular to periplasm) | Beta-Alanine [extracellular space] <=> Beta-Alanine [periplasm] | several | - | - | -
Calcium (Ca+2) transport via diffusion (extracellular to periplasm) | Calcium [extracellular space] <=> Calcium [periplasm] | several | 3.6.3.8 | - | -
Cadmium (Cd+2) transport via diffusion (extracellular to periplasm) | Cadmium [extracellular space] <=> Cadmium [periplasm] | several | - | - | -
Choline transport via diffusion (extracellular to periplasm) | Choline [extracellular space] <=> Choline [periplasm] | several | - | - | -
Chitobiose transport via diffusion (extracellular to periplasm) | N,N'-diacetylchitobiose [extracellular space] <=> N,N'-diacetylchitobiose [periplasm] | several | - | - | -
Citrate transport via diffusion (extracellular to periplasm) | Citrate [extracellular space] <=> Citrate [periplasm] | several | - | - | -
Cellobiose transport transport via diffusion extracellular to periplasm | Cellobiose [extracellular space] <=> Cellobiose [periplasm] | several | - | - | -
Chloride (Cl-1) transport via diffusion (extracellular to periplasm) | Chloride [extracellular space] <=> Chloride [periplasm] | several | - | - | -
Chloramphenicol transport via diffusion (extracellular to periplasm) | Chloramphenicol [extracellular space] <=> Chloramphenicol [periplasm] | several | - | - | -
CO2 transport via diffusion (extracellular to periplasm) | CO2 [extracellular space] <=> CO2 [periplasm] | several | - | none (spontaneous) | -
L-carnitine transport via diffusion (extracellular to periplasm) | L-Carnitine [extracellular space] <=> L-Carnitine [periplasm] | several | - | - | -
1,5-Diaminopentane transport via diffusion (extracellular to periplasm) | 1,5-Diaminopentane [extracellular space] <=> 1,5-Diaminopentane [periplasm] | several | - | - | -
Decanoate transport via diffusion (extracellular to periplasm) | Decanoate (n-C10:0) [extracellular space] <=> Decanoate (n-C10:0) [periplasm] | several | - | - | -
D-serine transport via diffusion (extracellular to periplasm) | D-Serine [extracellular space] <=> D-Serine [periplasm] | several | - | - | -
Ethanolamine transport via diffusion (extracellular) | Ethanolamine [extracellular space] <=> Ethanolamine [periplasm] | several | - | - | -
Iron (II) transport via diffusion (extracellular to periplasm) | Fe2+ [extracellular space] <=> Fe2+ [periplasm] | several | - | - | -
Iron (III) transport via diffusion (extracellular to periplasm) | Iron (Fe3+) [extracellular space] <=> Iron (Fe3+) [periplasm] | several | - | - | -
Glycero-3-phosphocholine transport via diffusion (extracellular to periplasm) | Sn-Glycero-3-phosphocholine [extracellular space] <=> Sn-Glycero-3-phosphocholine [periplasm] | several | - | - | -
Glycero-3-phosphoethanolamine transport via diffusion (extracellular to periplasm) | Sn-Glycero-3-phosphoethanolamine [extracellular space] <=> Sn-Glycero-3-phosphoethanolamine [periplasm] | several | - | - | -
Glycero-3-phospho-1-inositol transport via diffusion (extracellular to periplasm) | Sn-Glycero-3-phospho-1-inositol [extracellular space] <=> Sn-Glycero-3-phospho-1-inositol [periplasm] | several | - | - | -
Glycerophosphserine transport via diffusion (extracellular to periplasm) | Glycerophosphoserine [extracellular space] <=> Glycerophosphoserine [periplasm] | several | - | - | -
D-galactose transport via diffusion (extracellular to periplasm) | D-Galactose [extracellular space] <=> D-Galactose [periplasm] | several | - | - | -
L-glutamine transport via diffusion (extracellular to periplasm) | L-Glutamine [extracellular space] <=> L-Glutamine [periplasm] | several | - | - | -
Glycine betaine transport via diffusion (extracellular to periplasm) | Glycine betaine [extracellular space] <=> Glycine betaine [periplasm] | several | - | - | -
H2O transport via diffusion (extracellular to periplasm) | H2O [extracellular space] <=> H2O [periplasm] | several | - | none (spontaneous) | -
L-histidine transport via diffusion (extracellular to periplasm) | L-Histidine [extracellular space] <=> L-Histidine [periplasm] | several | - | - | -
L-homoserine transport via diffusion (extracellular to periplasm) | L-Homoserine [extracellular space] <=> L-Homoserine [periplasm] | several | - | - | -
Hexanoate transport via diffusion (extracellular to periplasm) | Hexanoate (n-C6:0) [extracellular space] <=> Hexanoate (n-C6:0) [periplasm] | several | - | - | -
Citrate transport via diffusion extracellular to periplasm | Isocitrate [extracellular space] <=> Isocitrate [periplasm] | several | - | - | -
L-alanyl-L-glutamate transport via diffusion (extracellular to periplasm) | L-alanine-L-glutamate [extracellular space] <=> L-alanine-L-glutamate [periplasm] | several | - | - | -
Lactose transport via diffusion (extracellular to periplasm) | Lactose [extracellular space] <=> Lactose [periplasm] | several | - | - | -
L-lysine transport via diffusion (extracellular to periplasm) | L-Lysine [extracellular space] <=> L-Lysine [periplasm] | several | - | - | -
D-mannose transport via diffusion (extracellular to periplasm) | D-Mannose [extracellular space] <=> D-Mannose [periplasm] | several | - | - | -
Methanol transport via diffusion (extracellular to periplasm) | Methanol [extracellular space] <=> Methanol [periplasm] | several | - | none (spontaneous) | -
D-methionine transport via diffusion (extracellular to periplasm) | D-Methionine [extracellular space] <=> D-Methionine [periplasm] | several | - | - | -
Magnesium (Mg+2) transport via diffusion (extracellular to periplasm) | Magnesium [extracellular space] <=> Magnesium [periplasm] | several | - | - | -
S-methyl-L-methionine transport via diffusion (extracellular to periplasm) | S-Methyl-L-methionine [extracellular space] <=> S-Methyl-L-methionine [periplasm] | several | - | - | -
Ammonia transport via diffusion (extracellular to periplasm) | Ammonium [extracellular space] <=> Ammonium [periplasm] | several | - | none (spontaneous) | -
Nickel transport via diffusion (extracellular to periplasm) | Nickel [extracellular space] <=> Nickel [periplasm] | several | - | - | -
Nitrite transport via diffusion (extracellular to periplasm) | Nitrite [extracellular space] <=> Nitrite [periplasm] | several | - | - | -
Nitrate transport via diffusion (extracellular to periplasm) | Nitrate [extracellular space] <=> Nitrate [periplasm] | several | - | - | -
Oxygen transport via diffusion (extracellular to periplasm) | O2 [extracellular space] <=> O2 [periplasm] | several | - | none (spontaneous) | -
Octanoate transport via diffusion (extracellular to periplasm) | Octanoate (n-C8:0) [extracellular space] <=> Octanoate (n-C8:0) [periplasm] | several | - | - | -
Ornithine transport via diffusion (extracellular to periplasm) | Ornithine [extracellular space] <=> Ornithine [periplasm] | several | - | - | -
Phenethylacetaldehyde transport via diffusion (extracellular to periplasm) | Phenylacetaldehyde [extracellular space] <=> Phenylacetaldehyde [periplasm] | several | - | - | -
Phenethylamine transport via diffusion (extracellular to periplasm) | Phenethylamine [extracellular space] <=> Phenethylamine [periplasm] | several | - | - | -
L-phenylalanine transport via diffusion (extracellular to periplasm) | L-Phenylalanine [extracellular space] <=> L-Phenylalanine [periplasm] | several | - | - | -
Propionate transport via diffusion | Propionate (n-C3:0) [extracellular space] <=> Propionate (n-C3:0) [periplasm] | several | - | - | -
L-proline transport via diffusion (extracellular to periplasm) | L-Proline [extracellular space] <=> L-Proline [periplasm] | several | - | - | -
Putrescine transport via diffusion (extracellular to periplasm) | Putrescine [extracellular space] <=> Putrescine [periplasm] | several | - | - | -
Raffinose transport transport via diffusion extracellular to periplasm | Raffinose [extracellular space] <=> Raffinose [periplasm] | several | - | - | -
Ribose transport via diffusion (extracellular to periplasm) | D-Ribose [extracellular space] <=> D-Ribose [periplasm] | several | - | - | -
Selenate transport via diffusion (extracellular to periplasm) | Selenate [extracellular space] <=> Selenate [periplasm] | several | - | - | -
L-serine transport via diffusion (extracellular to periplasm) | L-Serine [extracellular space] <=> L-Serine [periplasm] | several | - | - | -
Shikimate transport via diffusion (extracellular to periplasm) | Shikimate [extracellular space] <=> Shikimate [periplasm] | several | - | - | -
Selenite transport via diffusion (extracellular to periplasm) | Selenite [extracellular space] <=> Selenite [periplasm] | several | - | - | -
Sulfite transport via diffusion (extracellular to periplasm) | Sulfite [extracellular space] <=> Sulfite [periplasm] | several | - | - | -
Sulfate transport via diffusion (extracellular to periplasm) | Sulfate [extracellular space] <=> Sulfate [periplasm] | several | - | - | -
Sucrose transport transport via diffusion (extracellular to periplasm) | Sucrose [extracellular space] <=> Sucrose [periplasm] | several | - | - | -
Sucrose transport via permease | Sucrose [periplasm] => Sucrose [cytosol] | several | - | k141_24_23 | -
Tetrathionate transport via diffusion extracellular to periplasm | Tetrathionate [extracellular space] <=> Tetrathionate [periplasm] | several | - | - | -
Thymine transport via diffusion (extracellular to periplasm) | Thymine [extracellular space] <=> Thymine [periplasm] | several | - | - | -
Trehalose transport via diffusion (extracellular to periplasm) | Trehalose [extracellular space] <=> Trehalose [periplasm] | several | - | - | -
L-tryptophan transport via diffusion (extracellular to periplasm) | L-Tryptophan [extracellular space] <=> L-Tryptophan [periplasm] | several | - | - | -
L-tyrosine transport via diffusion (extracellular to periplasm) | L-Tyrosine [extracellular space] <=> L-Tyrosine [periplasm] | several | - | - | -
Uric acid transport | Urate [extracellular space] <=> Urate [periplasm] | several | - | - | -
Uracil transport via diffusion (extracellular to periplasm) | Uracil [extracellular space] <=> Uracil [periplasm] | several | - | - | -
D-xylose transport via diffusion (extracellular to periplasm) | D-Xylose [extracellular space] <=> D-Xylose [periplasm] | several | - | - | -

Subsystem: Transport, Outer Membrane Porin